One subsystem of AGORA2 Salmonella enterica subsp enterica serovar Typhimurium str STm1, a genome-scale metabolic model of Salmonella enterica subsp enterica serovar Typhimurium str STm1, version 2.01: 15 reactions and 18 genes.

1. 3,4-Dihydroxy-2-butanone-4-phosphate synthase, EC 4.1.99.12
   D-ribulose 5-phosphate(2-) → 3,4-dihydroxy-2-butanone 4-phosphate + Formate + H+  (cytosol)
   Genes: 1218143.3.3256_6.peg

2. riboflavin synthase, EC 2.5.1.9
   4-(1-D-Ribitylamino)-5-aminouracil + 3,4-dihydroxy-2-butanone 4-phosphate → 6,7-Dimethyl-8-(1-D-ribityl)lumazine + 2 H2O + phosphate  (cytosol)
   Genes: 1218143.3.445_8.peg

3. riboflavin synthase, EC 2.5.1.9
   2 6,7-Dimethyl-8-(1-D-ribityl)lumazine → 4-(1-D-Ribitylamino)-5-aminouracil + Riboflavin  (cytosol)
   Genes: 1218143.3.1448_10.peg

4. CTP:riboflavin 5-phosphotransferase
   CTP + Riboflavin ⇌ CDP + FMN + H+  (cytosol)
   Genes: WP_000706459.1

5. Acid Phosphatase (FMN), EC 3.1.3.2
   FMN + H2O → phosphate + Riboflavin  (cytosol)
   Genes: WP_010988986.1 or WP_000985572.1 or WP_000217910.1

6. Riboflavin Kinase, EC 2.7.1.26
   ATP + Riboflavin → ADP + FMN + H+  (cytosol)
   Genes: 1218143.3.51_19_17.peg

7. FMN Adenylyltransferase, EC 2.7.7.2
   ATP + FMN + H+ → FAD + Diphosphate  (cytosol)
   Genes: 1218143.3.51_19_17.peg

8. diaminohydroxyphosphoribosylaminopryrimidine deaminase (25drapp), EC 3.5.4.26
   2,5-Diamino-6-(ribosylamino)-4-(3H)-pyrimidinone 5-phosphate + H2O + H+ → 5-Amino-6-(5-phosphoribosylamino)uracil + Ammonium  (cytosol)
   Genes: 1218143.3.444_2_5.peg

9. 5-amino-6-(5-phosphoribosylamino)uracil reductase, EC 1.1.1.193
   5-Amino-6-(5-phosphoribosylamino)uracil + H+ + NADPH → 5-Amino-6-(5-phosphoribitylamino)uracil + NADP+  (cytosol)
   Genes: 1218143.3.444_2_5.peg

10. pyrimidine phosphatase, EC 3.1.3.-
   5-Amino-6-(5-phosphoribitylamino)uracil + H2O → 4-(1-D-Ribitylamino)-5-aminouracil + phosphate  (cytosol)

11. Ferroxidase, EC 1.16.3.1
   4 Fe2+ + 4 H+ + O2 → 4 Fe3+ + 2 H2O  (cytosol)
   Genes: B571_RS42695

12. GTP cyclohydrolase II, EC 3.5.4.25
   GTP + 3 H2O → 2,5-Diamino-6-hydroxy-4-(5-phosphoribosylamino)-pyrimidine + Formate + 2 H+ + Diphosphate  (cytosol)
   Genes: 1218143.3.1752.peg

13. diaminohydroxyphosphoribosylaminopyrimidine deaminase, EC 3.5.4.26
   2,5-Diamino-6-hydroxy-4-(5-phosphoribosylamino)-pyrimidine + H2O + H+ → 5-Amino-6-(5-phosphoribosylamino)uracil + Ammonium  (cytosol)
   Genes: B571_RS36275 and B571_RS36275

14. GTP diphosphokinase, EC 2.7.6.5
   ATP + GTP → AMP + Guanosine 3-diphosphate 5-triphosphate + H+  (cytosol)
   Genes: B571_RS39770 or B571_RS29890

15. 5-Nucleotidase (dTMP), EC 3.1.3.35, 3.1.3.5, 3.1.3.89
   H2O + NMN → phosphate + N-Ribosylnicotinamide  (cytosol)
   Genes: (B571_RS35890 or B571_RS41375 or B571_RS32755) or B571_RS33930

Genes: WP_010988986.1, WP_000985572.1, WP_000217910.1, 1218143.3.444_2_5.peg, 1218143.3.3256_6.peg, B571_RS36275, B571_RS42695, 1218143.3.51_19_17.peg, 1218143.3.1752.peg, B571_RS39770, B571_RS29890, B571_RS35890, B571_RS41375, B571_RS32755, B571_RS33930, WP_000706459.1, 1218143.3.445_8.peg, 1218143.3.1448_10.peg

Subsystem: Vitamin B2 metabolism